One subsystem of Pantoea.dispersa_16_model (LanCong07/maize), a genome-scale metabolic model of Pantoea dispersa: 3 reactions and 1 gene.
The model file names no subsystems; reactions are grouped by the subsystem or pathway that their identifiers have in BiGG, VMH, KEGG or MetaCyc, so a group may be only a fragment of its pathway.

- ATP + Dephospho-CoA => ADP + CoA + H+ in the cytosol. Dephospho-CoA kinase, no gene assigned.
- ATP + FMN C17H19N4O9P + H+ => FAD + Diphosphate in the cytosol. FMN adenylyltransferase, no gene assigned.
- ATP + GTP => AMP + Guanosine 3'-diphosphate 5'-triphosphate + H+ in the cytosol. ATP:GTP 3'-diphosphotransferase (EC 2.7.6.5), encoded by bin1_fa_10.

Subsystem: Cofactor and Prosthetic Group Metabolism